A KEGG organism pathway
Organism: Nocardioides sp. TF02-7 (Prokaryotes > Bacteria > Actinomycetota > Nocardioides)
Projected from a reference pathway through KEGG orthologs, so not all of it need apply to this organism.
Only part of this genome's gene assignments is listed here.

Reactions
* 4-Isopropylbenzaldehyde => p-Cumate. 4-Isopropylbenzaldehyde + NAD+ + H2O <=> p-Cumate + NADH + H+ (R05235, EC 1.2.1.29). Catalysed by p-cumic aldehyde dehydrogenase: MF408_13675.
* 2-Hydroxy-2,4-pentadienoate => 4-Hydroxy-2-oxopentanoate. 2-Hydroxy-2,4-pentadienoate + H2O <=> 4-Hydroxy-2-oxopentanoate (R02601, EC 4.2.1.80). Catalysed by 2-keto-4-pentenoate hydratase: MF408_21005.
* 4-Hydroxy-2-oxopentanoate => Pyruvate + Acetaldehyde. Acetaldehyde + Pyruvate <=> 4-Hydroxy-2-oxopentanoate (R00750, EC 4.1.3.39). Catalysed by 4-hydroxy 2-oxovalerate aldolase: dmpG (MF408_08975), dmpG (MF408_21015).

This pathway is Xylene degradation - Nocardioides sp. TF02-7.
KEGG pathway nof00622
Class: Metabolism > Xenobiotics biodegradation and metabolism
